One subsystem of Lactobacillus brevis strain G101 (Tjmoutinho/Lactobacillus), a genome-scale metabolic model of Levilactobacillus brevis: 4 reactions and 5 genes.
The model file names no subsystems; reactions are grouped by the subsystem or pathway that their identifiers have in BiGG, VMH, KEGG or MetaCyc, so a group may be only a fragment of its pathway.

1. Palmitoyl-CoA:retinol O-acyltransferase, EC 2.3.1.76
   Palmitoyl-CoA + Retinol <=> CoA + Retinol palmitate  (cytosol)
   Genes: 1580__SBML_DOTqSBML_DOT__peg_._681

2. Acyl-CoA:retinol O-acyltransferase, EC 2.3.1.76
   Retinol + Acyl-CoA <=> CoA + H+ + Retinyl ester  (cytosol)
   Genes: 1580__SBML_DOTqSBML_DOT__peg_._681

3. Retinol:NAD+ oxidoreductase, EC 1.1.1.1, 1.1.1.105
   NAD + Retinol <=> NADH + H+ + Retinal  (cytosol)
   Genes: 1580__SBML_DOTqSBML_DOT__peg_._110 or 1580__SBML_DOTqSBML_DOT__peg_._1119 or 1580__SBML_DOTqSBML_DOT__peg_._253 or 1580__SBML_DOTqSBML_DOT__peg_._964

4. Palmitoyl-CoA:retinol O-acyltransferase, EC 2.3.1.76
   Palmitoyl-CoA + 11-cis-Retinol <=> CoA + 11-cis-Retinyl palmitate  (cytosol)
   Genes: 1580__SBML_DOTqSBML_DOT__peg_._681

Genes: 1580__SBML_DOTqSBML_DOT__peg_._681, 1580__SBML_DOTqSBML_DOT__peg_._110, 1580__SBML_DOTqSBML_DOT__peg_._1119, 1580__SBML_DOTqSBML_DOT__peg_._253, 1580__SBML_DOTqSBML_DOT__peg_._964

Subsystem: Retinol metabolism